MEint1363_SEED_model (joshamilton/Hamilton_acI_2017): Terpenoid backbone biosynthesis
Organism: an organism or community that the file does not name
6 reactions and 6 genes.
The model file names no subsystems; reactions are grouped by the subsystem or pathway that their identifiers have in BiGG, VMH, KEGG or MetaCyc, so a group may be only a fragment of its pathway.

reaction | equation | compartment | EC | gene rule | PMID
rxn03908_c0: ATP: 4-(Cytidine 5'-diphospho)-2-C-methyl-D-erythritol | 4--cytidine5-diphospho-2-C-methyl-D-erythritol + ATP <=> 2-phospho-4--cytidine5-diphospho-2-C-methyl-D-erythritol + ADP | cytosol_0 | 2.7.1.148 | MEint1363_CDS_1522 or MEint1363_CDS_1125 | -
rxn03910_c0: 2-Phospho-4-(cytidine 5'-diphospho)-2-C-methyl-D-erythritol | 2-phospho-4--cytidine5-diphospho-2-C-methyl-D-erythritol <=> 2-C-methyl-D-erythritol2-4-cyclodiphosphate + CMP | cytosol_0 | 4.6.1.12 | MEint1363_CDS_1185 | -
rxn03958_c0: 1-Deoxy-D-xylulose-5-phosphate isomeroreductase | NADP + 2-C-methyl-D-erythritol4-phosphate <=> H+ + 1-deoxy-D-xylulose5-phosphate + NADPH | cytosol_0 | 1.1.1.267 | MEint1363_CDS_1316 | -
rxn01213_c0: Dimethylallyl-diphosphate:isopentenyl-diphosphate | Isopentenyldiphosphate + DMAPP => PPi + Geranyldiphosphate | cytosol_0 | 2.5.1.1 | unknown genes and MEint1363_CDS_1598 and unknown gene | -
rxn01466_c0: Geranyl-diphosphate:isopentenyl-diphosphate geranyltrans-transferase | Isopentenyldiphosphate + Geranyldiphosphate => PPi + Farnesyldiphosphate | cytosol_0 | 2.5.1.1 | MEint1363_CDS_1264 or unknown genes and MEint1363_CDS_1598 and unknown gene) | -
rxn01486_c0: trans,trans-Farnesyl-diphosphate:isopentenyl-diphosphate | Isopentenyldiphosphate + Farnesyldiphosphate => Geranylgeranyl diphosphate + PPi | cytosol_0 | 2.5.1.29 | MEint1363_CDS_1264 or MEint1363_CDS_1598 | -

Genes: MEint1363_CDS_1185, MEint1363_CDS_1264, MEint1363_CDS_1598, MEint1363_CDS_1522, MEint1363_CDS_1125, MEint1363_CDS_1316